One subsystem of Lactobacillus parabuchneri strain FAM21838 (Tjmoutinho/Lactobacillus), a genome-scale metabolic model of Lentilactobacillus parabuchneri: 18 reactions and 28 genes.
The model file names no subsystems; reactions are grouped by the subsystem or pathway that their identifiers have in BiGG, VMH, KEGG or MetaCyc, so a group may be only a fragment of its pathway.

- ATP + L-Aspartate <-> ADP + 4-Phospho-L-aspartate in the cytosol. ATP:L-aspartate 4-phosphotransferase (EC 2.7.2.4), encoded by (152331_._18_._peg_._1272 or 152331_._18_._peg_._935) or 152331_._18_._peg_._1499.
- NADPH + H+ + 4-Phospho-L-aspartate -> NADP + Phosphate + L-Aspartate4-semialdehyde in the cytosol. L-Aspartate-4-semialdehyde:NADP+ oxidoreductase (phosphorylating) (EC 1.2.1.11), encoded by 152331_._18_._peg_._1281 or 152331_._18_._peg_._1281.
- NAD + L-Homoserine <-> NADH + H+ + L-Aspartate4-semialdehyde in the cytosol. L-Homoserine:NAD+ oxidoreductase (EC 1.1.1.3), encoded by 152331_._18_._peg_._934 or 152331_._18_._peg_._934.
- NADP + L-Homoserine <-> NADPH + H+ + L-Aspartate4-semialdehyde in the cytosol. L-Homoserine:NADP+ oxidoreductase (EC 1.1.1.3), encoded by 152331_._18_._peg_._934 or 152331_._18_._peg_._934.
- ATP + Glycerate <-> ADP + H+ + 3-Phosphoglycerate in the cytosol. ATP:(R)-glycerate 3-phosphotransferase (EC 2.7.1.31), encoded by 152331_._18_._peg_._865.
- NAD + 3-Phosphoglycerate <-> NADH + H+ + 3-Phosphonooxypyruvate in the cytosol. 3-Phospho-D-glycerate:NAD+ 2-oxidoreductase (EC 1.1.1.95), encoded by 152331_._18_._peg_._1155 or 152331_._18_._peg_._1653 or 152331_._18_._peg_._1810 or 152331_._18_._peg_._243 or 152331_._18_._peg_._56 or 152331_._18_._peg_._600.
- 2-Oxoglutarate + phosphoserine <-> L-Glutamate + 3-Phosphonooxypyruvate in the cytosol. 3-Phosphoserine:2-oxoglutarate aminotransferase (EC 2.6.1.52), encoded by 152331_._18_._peg_._599.
- NADP + Glycerate <-> NADPH + H+ + Hydroxypyruvate in the cytosol. D-Glycerate:NADP+ 2-oxidoreductase (EC 1.1.1.79, 1.1.1.81), encoded by 152331_._18_._peg_._682 or 152331_._18_._peg_._682.
- NAD + Glycerate <-> NADH + H+ + Hydroxypyruvate in the cytosol. D-Glycerate:NAD+ 2-oxidoreductase (EC 1.1.1.26, 1.1.1.29, 1.1.1.81), encoded by 152331_._18_._peg_._682 or 152331_._18_._peg_._682 or 152331_._18_._peg_._682.
- ATP + L-Homoserine <-> ADP + H+ + O-Phospho-L-homoserine in the cytosol. ATP:L-homoserine O-phosphotransferase (EC 2.7.1.39), encoded by 152331_._18_._peg_._1778 or 152331_._18_._peg_._932.
- H2O + O-Phospho-L-homoserine -> Phosphate + L-Threonine in the cytosol. O-phospho-L-homoserine phosphate-lyase (adding water;L-threonine-forming) (EC 4.2.3.1, 4.2.99.2), encoded by 152331_._18_._peg_._933.
- NADP + Choline <-> NADPH + H+ + Betaine aldehyde in the cytosol. rxn12191 (EC 1.1.1.-, 1.1.1.1), encoded by 152331_._18_._peg_._1108 or 152331_._18_._peg_._1474 or 152331_._18_._peg_._1867 or 152331_._18_._peg_._2060 or 152331_._18_._peg_._55.
- NAD + Choline <-> NADH + H+ + Betaine aldehyde in the cytosol. choline dehydrogenase (EC 1.1.1.1), encoded by 152331_._18_._peg_._1108 or 152331_._18_._peg_._1474 or 152331_._18_._peg_._1867 or 152331_._18_._peg_._2060 or 152331_._18_._peg_._55.
- D-Serine -> NH3 + Pyruvate in the cytosol. D-serine ammonia-lyase (EC 4.3.1.18), encoded by 152331_._18_._peg_._985 or 152331_._18_._peg_._989.
- S-Adenosyl-homocysteine + H+ + Sarcosine -> S-Adenosyl-L-methionine + Glycine in the cytosol. S-Adenosyl-L-methionine:glycine N-methyltransferase (EC 2.1.1.156, 2.1.1.162, 2.1.1.20), no gene assigned.
- H2O + Glycine + 5-10-Methylenetetrahydrofolate <-> L-Serine + Tetrahydrofolate in the cytosol. 5,10-Methylenetetrahydrofolate:glycine hydroxymethyltransferase (EC 2.1.2.1), encoded by 152331_._18_._peg_._10.
- L-Serine + Indoleglycerol phosphate -> H2O + L-Tryptophan + Glyceraldehyde3-phosphate in the cytosol. L-serine hydro-lyase [adding 1-C-(indol-3-yl)glycerol 3-phosphate; L-tryptophan and glyceraldehyde-3-phosphate-forming] (EC 4.2.1.20), encoded by 152331_._18_._peg_._1040 and 152331_._18_._peg_._1041.
- Tetrahydrofolate + S-Aminomethyldihydrolipoylprotein -> NH3 + 5-10-Methylenetetrahydrofolate + Dihydrolipolprotein in the cytosol. S-aminomethyldihydrolipoylprotein:(6S)-tetrahydrofolate aminomethyltransferase (ammonia-forming) (EC 2.1.2.10), encoded by 152331_._18_._peg_._484.

Subsystem: Glycine, serine and threonine metabolism